D-Glutamine and D-glutamate metabolism in Neisseria weaveri
Subsystem of 28091.9 (emmamglass/PATHGENN), a genome-scale metabolic model of Neisseria weaveri. It holds 3 reactions and 4 genes.
The model file names no subsystems; reactions are grouped by the subsystem or pathway that their identifiers have in BiGG, VMH, KEGG or MetaCyc, so a group may be only a fragment of its pathway.
Identifiers like nwe:SAMEA3174300_1585 are KEGG genes, often of other species, which seem to stand in for this genome's matching genes.

1. UDP-N-acetylmuramate:L-alanine ligase (ADP-forming), EC 6.3.2.8
   UDP-MurNAc + ATP + L-Alanine → UDP-N-acetylmuramoyl-L-alanine + ADP + Phosphate + H+  (cytosol)
   Genes: nwe:SAMEA3174300_1585 or cig:E7741_06280

2. UDP-N-acetylmuramoyl-L-alanine:D-glutamate ligase(ADP-forming), EC 6.3.2.9
   D-Glutamate + UDP-N-acetylmuramoyl-L-alanine + ATP → UDP-N-acetylmuramoyl-L-alanyl-D-glutamate + ADP + Phosphate + H+  (cytosol)
   Genes: nwe:SAMEA3174300_1588

3. Glutamate Racemase, EC 5.1.1.3
   L-Glutamate ⇌ D-Glutamate  (cytosol)
   Genes: nwe:SAMEA3174300_1255

Genes: nwe:SAMEA3174300_1585, cig:E7741_06280, nwe:SAMEA3174300_1588, nwe:SAMEA3174300_1255